Mus musculus (SchroederLabWSU/ecMMU1868-TPS): Heme degradation
Organism: Mus musculus
8 reactions and 6 genes.

1. Bilirubin Di-Glucuronide Production
   Mono(Glucosyluronic Acid)Bilirubin [endoplasmic_reticulum] + 0.0117232 prot_Q6XL46 [cytoplasm] + Uridine-5'-Diphosphate-Glucuronate [endoplasmic_reticulum] -> Bis(Beta-Glucosyluronate)Bilirubin [endoplasmic_reticulum] + Uridine Diphosphate [endoplasmic_reticulum]
   Genes: Ugt1a9

2. Bilirubin Di-Glucuronide Production
   Mono(Glucosyluronic Acid)Bilirubin [endoplasmic_reticulum] + 0.00440014 prot_D3Z7G0 [cytoplasm] + Uridine-5'-Diphosphate-Glucuronate [endoplasmic_reticulum] -> Bis(Beta-Glucosyluronate)Bilirubin [endoplasmic_reticulum] + Uridine Diphosphate [endoplasmic_reticulum]
   Genes: Ugt1a10

3. Heme oxygenase 1, EC 1.14.99.3
   5 Proton + 3 Nicotinamide Adenine Dinucleotide Phosphate - Reduced + 3 Oxygen + Protoheme + 156.894 prot_Q3U5U6 -> Biliverdin + Carbon Monoxide + Iron (Fe2+) + 3 Water + 3 Nicotinamide Adenine Dinucleotide Phosphate  (cytoplasm)
   Genes: Hmox1

4. Nad(p)h biliverdin reductase, EC 1.3.1.24
   Biliverdin + Proton + Nicotinamide Adenine Dinucleotide Phosphate - Reduced + 1.35457 prot_A0A0U1RPU7 -> Bilirubin + Nicotinamide Adenine Dinucleotide Phosphate  (cytoplasm)
   Genes: Blvrb

5. UDP-Glucuronosyltransferase 1-10 Precursor, Cytosol
   Bilirubin + 0.910841 prot_standard + Uridine-5'-Diphosphate-Glucuronate -> Mono(Glucosyluronic Acid)Bilirubin + Uridine Diphosphate  (cytoplasm)

6. UDP-Glucuronosyltransferase 1-10 Precursor, Cytosol (reversible)
   Mono(Glucosyluronic Acid)Bilirubin + 0.910841 prot_standard + Uridine Diphosphate -> Bilirubin + Uridine-5'-Diphosphate-Glucuronate  (cytoplasm)

7. Nad(p)h biliverdin reductase, EC 1.3.1.24
   Biliverdin + Proton + Nicotinamide Adenine Dinucleotide Phosphate - Reduced + 0.373029 prot_A2ASB7 -> Bilirubin + Nicotinamide Adenine Dinucleotide Phosphate  (cytoplasm)
   Genes: Blvra

8. Heme oxygenase 1, EC 1.14.99.3
   5 Proton + 3 Nicotinamide Adenine Dinucleotide Phosphate - Reduced + 3 Oxygen + Protoheme + 170.416 prot_Q3U6W4 -> Biliverdin + Carbon Monoxide + Iron (Fe2+) + 3 Water + 3 Nicotinamide Adenine Dinucleotide Phosphate  (cytoplasm)
   Genes: Hmox2